Methionine and cysteine metabolism in Clostridioides difficile CD37
Subsystem of AGORA2 Clostridioides difficile CD37, a genome-scale metabolic model of Clostridioides difficile CD37, version 2.01. It holds 24 reactions and 36 genes.

1. 3-Sulfinoalanine:NAD+ Oxidoreductase
   3-Sulfino-L-alanine + H2O + NAD+ <-> 3-Sulfinopyruvate + NADH + Ammonium  (cytosol)
   Genes: MUI_RS0105365

2. Adenosylhomocysteinase, EC 3.3.1.1
   S-Adenosyl-L-homocysteine + H2O <-> Adenosine + L-homocysteine  (cytosol)
   Genes: WP_009889225.1 or MUI_RS0104130 or MUI_RS0111585

3. O-Acetyl-L-homoserine acetate-lyase, EC 2.5.1.49
   O-Acetyl-L-homoserine + Reduced thioredoxin + thiosulfate(2-) <-> Acetate + H+ + L-homocysteine + Sulfite + Oxidized thioredoxin  (cytosol)
   Genes: MUI_RS0103260

4. cysteine synthase (Thiosulfate), EC 2.5.1.47
   O-Acetyl-L-serine + Reduced thioredoxin + thiosulfate(2-) <-> Acetate + L-cysteine + H+ + Sulfite + Oxidized thioredoxin  (cytosol)
   Genes: MUI_RS0118385 or cysK [WP_003436514.1] or KNZ77_RS08190 [WP_004454499.1] or MUI_RS0107205

5. Cysteine Desulfhydrase, EC 4.4.1.1
   L-cysteine + H2O -> Hydrogen sulfide + Ammonium + Pyruvate  (cytosol)
   Genes: MUI_RS0107890 or WP_016728658.1 or WP_032507426.1 or MUI_RS0103680 or MUI_RS0109795

6. O-acetylhomoserine (thiol)-lyase, EC 2.5.1.49
   O-Acetyl-L-homoserine + Hydrogen sulfide -> Acetate + H+ + L-homocysteine  (cytosol)
   Genes: 1125976.4.634.peg

7. Cystathionine Beta-Synthase, EC 4.2.1.22
   L-homocysteine + L-serine -> L-cystathionine + H2O  (cytosol)
   Genes: 1125976.4.1410_5.peg

8. cystathionine b-lyase, EC 4.4.1.8
   L-cystathionine + H2O -> L-homocysteine + Ammonium + Pyruvate  (cytosol)
   Genes: 1125976.4.1532_18.peg

9. Methionine Synthase, EC 2.1.1.13
   5-Methyltetrahydrofolate + L-homocysteine -> H+ + L-methionine + 5,6,7,8-Tetrahydrofolate  (cytosol)
   Genes: 1125976.4.2216.peg or 1125976.4.528.peg

10. Methionine Adenosyltransferase, EC 2.5.1.6
   ATP + H2O + L-methionine -> S-Adenosyl-L-methionine + phosphate + Diphosphate  (cytosol)
   Genes: MUI_RS0112310

11. S-adenosyl-L-methionine:S-adenosyl-L-methionine 3-amino-3-carboxypropyltransferase
   3 S-Adenosyl-L-methionine <-> 3 5-Methylthioadenosine + 4 H+ + Nicotianamine  (cytosol)
   Genes: cysK [WP_003436514.1] or MUI_RS0118385 or MUI_RS0107205 or KNZ77_RS08190 [WP_004454499.1]

12. methionine g lyase, EC 4.4.1.11
   H2O + L-methionine -> 2-Oxobutanoate + Methanethiol + Ammonium  (cytosol)

13. L-methionine-S-oxide reductase, reversible, EC 1.8.4.13, 1.8.4.14
   L-Methionine Sulfoxide + Reduced thioredoxin <-> H2O + L-methionine + Oxidized thioredoxin  (cytosol)
   Genes: MUI_RS0110745

14. 3-sulfolactate bisulfite-lyase
   3-Sulfolactate <-> H+ + Pyruvate + Sulfite  (cytosol)
   Genes: MUI_RS0117245 or WP_016729512.1

15. 3-Mercaptopyruvate:Cyanide Sulfurtransferase, EC 2.8.1.2
   3-mercaptopyruvate + Sulfite -> Pyruvate + thiosulfate(2-)  (cytosol)
   Genes: WP_009895370.1 or MUI_RS0111275

16. cysteine synthase, EC 2.5.1.47
   O-Acetyl-L-serine + Hydrogen sulfide -> Acetate + L-cysteine + H+  (cytosol)
   Genes: 1125976.4.1410_5.peg

17. O-succinylhomoserine lyase (H2S), irreversible, EC 4.2.99.9
   Hydrogen sulfide + O-Succinyl-L-homoserine -> H+ + L-homocysteine + Succinate  (cytosol)
   Genes: MUI_RS0103260

18. S-adenosylhomocysteine nucleosidase reversible, EC 3.2.2.9
   S-Adenosyl-L-homocysteine + H2O <-> Adenine + S-Ribosyl-L-homocysteine  (cytosol)
   Genes: (MUI_RS0115505 or MUI_RS0115670) and (MUI_RS0115505 or MUI_RS0115670)

19. S-ribosylhomocysteine cleavage enzyme, EC 4.4.1.21
   S-Ribosyl-L-homocysteine -> 4,5-dihydroxy-2,3-pentanedione + L-homocysteine  (cytosol)
   Genes: MUI_RS0111415 or KNZ77_RS18130 [WP_003422312.1]

20. homoserine O-trans-acetylase, EC 2.3.1.31
   Acetyl-CoA + L-homoserine <-> O-Acetyl-L-homoserine + CoA  (cytosol)
   Genes: 1125976.4.635.peg

21. 3-Mercaptolactate:NAD+ Oxidoreductase, EC 1.1.1.27
   3-Mercaptolactate + NAD+ <-> H+ + 3-mercaptopyruvate + NADH  (cytosol)
   Genes: MUI_RS0110755 or KNZ77_RS10610 [WP_003433957.1]

22. 3-Mercaptopyruvate Sulfurtransferase, EC 2.8.1.2
   hydrogen cyanide + 3-mercaptopyruvate -> H+ + Pyruvate + thiocyanate  (cytosol)
   Genes: WP_009895370.1 or MUI_RS0111275

23. Serine acetyltransferase (EC 2.3.1.30)
   Acetyl-CoA + L-serine -> O-Acetyl-L-serine + CoA  (cytosol)
   Genes: 1125976.4.1343_3.peg or 1125976.4.1411_1.peg

24. L-Serine Ammonia-Lyase Ec:4.3.1.17
   L-serine -> Ammonium + Pyruvate  (cytosol)
   Genes: KNZ77_RS16015 [WP_003422058.1] or (MUI_RS0106895 and MUI_RS0106895)

Genes: MUI_RS0105365, WP_009889225.1, MUI_RS0104130, MUI_RS0111585, MUI_RS0115505, MUI_RS0115670, 1125976.4.634.peg, MUI_RS0103260, cysK, MUI_RS0118385, MUI_RS0107205, KNZ77_RS08190, MUI_RS0107890, WP_016728658.1, WP_032507426.1, MUI_RS0103680, MUI_RS0109795, 1125976.4.1410_5.peg, 1125976.4.1532_18.peg, WP_009895370.1, MUI_RS0111275, 1125976.4.635.peg, MUI_RS0110755, KNZ77_RS10610, MUI_RS0112310, 1125976.4.2216.peg, 1125976.4.528.peg, MUI_RS0110745, MUI_RS0111415, KNZ77_RS18130, 1125976.4.1343_3.peg, 1125976.4.1411_1.peg, MUI_RS0117245, WP_016729512.1, KNZ77_RS16015, MUI_RS0106895